Cardiolipin Biosynthesis CL(i-15:0/16:0/i-17:0/i-22:0) (SMP0236084)

Organism: Homo sapiens
Category: Metabolite Pathway / Metabolic

Summary
Cardiolipin (CL) is an important component of the inner mitochondrial membrane where it constitutes about 20% of the total lipid composition. It is essential for the optimal function of numerous enzymes that are involved in mitochondrial energy metabolism (Wikipedia). Cardiolipin biosynthesis occurs mainly in the mitochondria, but there also exists an alternative synthesis route for CDP-diacylglycerol that takes place in the endoplasmic reticulum. This second route may supplement this pathway. All membrane-localized enzymes are coloured dark green in the image. First, dihydroxyacetone phosphate (or glycerone phosphate) from glycolysis is used by the cytosolic enzyme glycerol-3-phosphate dehydrogenase [NAD(+)] to synthesize sn-glycerol 3-phosphate. Second, the mitochondrial outer membrane enzyme glycerol-3-phosphate acyltransferase esterifies an acyl-group to the sn-1 position of sn-glycerol 3-phosphate to form 1-acyl-sn-glycerol 3-phosphate (lysophosphatidic acid or LPA). Third, the enzyme 1-acyl-sn-glycerol-3-phosphate acyltransferase converts LPA into phosphatidic acid (PA or 1,2-diacyl-sn-glycerol 3-phosphate) by esterifying an acyl-group to the sn-2 position of the glycerol backbone. PA is then transferred to the inner mitochondrial membrane to continue cardiolipin synthesis. Fourth, magnesium-dependent phosphatidate cytidylyltransferase catalyzes the conversion of PA into CDP-diacylglycerol. Fifth, CDP-diacylglycerol--glycerol-3-phosphate 3-phosphatidyltransferase synthesizes phosphatidylglycerophosphate (PGP). Sixth, phosphatidylglycerophosphatase and protein-tyrosine phosphatase dephosphorylates PGP to form phosphatidylglycerol (PG). Last, cardiolipin synthase catalyzes the synthesis of cardiolipin by transferring a phosphatidyl group from a second CDP-diacylglycerol to PG. It requires a divalent metal cation cofactor.

Reactions among these elements
1. Dihydroxyacetone phosphate + NADH => Glycerol 3-phosphate + NAD; catalysed by Glycerol-3-phosphate dehydrogenase [NAD(+)], cytoplasmic (GPD1)
2. Isopentadecanoyl-CoA + Glycerol 3-phosphate => Coenzyme A + LysoPA(i-15:0/0:0); catalysed by Glycerol-3-phosphate acyltransferase

Proteins
Glycerol-3-phosphate dehydrogenase [NAD(+)], cytoplasmic (GPD1, P21695); 1-Acyl-sn-glycerol-3-phosphate acyltransferase epsilon (AGPAT5, Q9NUQ2); Phosphatidate cytidylyltransferase 2 (CDS2, O95674); CDP-diacylglycerol--glycerol-3-phosphate 3-phosphatidyltransferase, mitochondrial (PGS1, Q32NB8); Phosphatidylglycerophosphatase and protein-tyrosine phosphatase 1 (PTPMT1, Q8WUK0); Cardiolipin synthase (CRLS1, Q9UJA2); Glycerol-3-phosphate acyltransferase

Genes in the diagram
GPAM

Metabolites
CDP-DG(i-17:0/i-22:0); Coenzyme A; Cytidine monophosphate; Cytidine triphosphate; Dihydroxyacetone phosphate; Glycerol 3-phosphate; Hydrogen Ion; Isopentadecanoyl-CoA; LysoPA(i-15:0/0:0); NAD; NADH; PA(i-15:0/16:0); PG(16:0/16:0); Phosphate; Pyrophosphate; Water

References
PMID 16678169, PMID 21173190, PMID 22409430, PMID 18238778, PMID 16460752, PMID 24549054, PMID 7772607, PMID 14702039, PMID 17974005